1249654.3 (emmamglass/PATHGENN): Amino sugar and nucleotide sugar metabolism
Organism: Ehrlichia chaffeensis str. Osceola
4 reactions and 2 genes.
The model file names no subsystems; reactions are grouped by the subsystem or pathway that their identifiers have in BiGG, VMH, KEGG or MetaCyc, so a group may be only a fragment of its pathway.
Identifiers like cle:Clole_1100 are KEGG genes, often of other species, which seem to stand in for this genome's matching genes.

- D-Glucosamine1-phosphate + Acetyl-CoA -> CoA + H+ + N-Acetyl-D-glucosamine1-phosphate in the cytosol. Glucosamine-1-Phosphate N-Acetyltransferase (EC 2.3.1.157), encoded by cle:Clole_1100.
- N-Acetyl-D-glucosamine1-phosphate + UTP <-> UDP-N-acetylglucosamine + PPi in the cytosol. Udp-N-Acetylglucosamine Diphosphorylase (EC 2.7.7.23), encoded by cle:Clole_1100.
- CDP-4-dehydro-3,6-dideoxy-D-glucose + H2O + NAD <-> CDP-4-dehydro-6-deoxy-D-glucose + NADH + H+ in the cytosol. CDP-4-dehydro-3,6-dideoxy-D-glucose:NAD+ 3-oxydoreductase (EC 1.17.1.1), encoded by bph:Bphy_4909.
- H2O + NADP + CDP-4-dehydro-3,6-dideoxy-D-glucose <-> NADPH + H+ + CDP-4-dehydro-6-deoxy-D-glucose in the cytosol. CDP-4-dehydro-3,6-dideoxy-D-glucose:NADP+ 3-oxydoreductase (EC 1.17.1.1), encoded by bph:Bphy_4909.